beta-Alanine metabolism in Clostridium beijerinckii (strain ATCC 51743 / NCIMB 8052)
Subsystem of Path2Models BMID000000141239, a genome-scale metabolic model of Clostridium beijerinckii (strain ATCC 51743 / NCIMB 8052). It holds 11 reactions and 15 genes.
The model assigns no subsystems; reactions are grouped by the KEGG pathway of their KEGG reaction, so a group may be only a fragment of its pathway. Arrows are two-way because the pipeline did not curate directions.

reaction | equation | compartment | EC | gene rule | PMID
S-adenosylmethioninamine:spermidine 3-aminopropyltransferase | H(+) + 5'-S-methyl-5'-thioadenosine + spermine(4+) <=> spermidine(3+) + S-adenosylmethioninaminium | intracellular | 2.5.1.16, 2.5.1.22 | Cbei_4410 | -
beta-alanine:2-oxoglutarate aminotransferase | 3-oxopropanoate + L-glutamate <=> beta-alanine zwitterion + 2-oxoglutarate | intracellular | 2.6.1.19, 2.6.1.55 | Cbei_1936 or Cbei_4347 or MetaCyc_GHL5_4449_MONOMER | -
(R)-Pantoate:beta-alanine ligase (AMP-forming) | H(+) + diphosphate(3-) + AMP + (R)-pantothenate <=> beta-alanine zwitterion + ATP + (R)-pantoate | intracellular | 6.3.2.1 | Cbei_2609 or MetaCyc_GHL5_2697_MONOMER | -
L-aspartate 1-carboxy-lyase (beta-alanine-forming) | H(+) + L-aspartate(1-) <=> CO(2) + beta-alanine zwitterion | intracellular | 4.1.1.11, 4.1.1.15 | Cbei_2608 or MetaCyc_GHL5_2696_MONOMER | -
3-aminopropanal:NAD+ oxidoreductase | H2O + 3-ammoniopropanal + NAD(+) <=> 2 H(+) + NADH(2-) + beta-alanine zwitterion | intracellular | 1.2.1.-, 1.2.1.19, 1.2.1.3, 1.2.1.5, 1.2.1.8 | Cbei_1953 | -
L-Alanine:3-oxopropanoate aminotransferase | 3-oxopropanoate + L-alanine zwitterion <=> beta-alanine zwitterion + pyruvate | intracellular | 2.6.1.18 | Cbei_1936 or Cbei_4347 | -
N-Carbamoyl-beta-alanine amidohydrolase | 2 H(+) + H2O + N-carbamoyl-beta-alaninate <=> CO(2) + beta-alanine zwitterion + NH4(+) | intracellular | 3.5.1.6 | - | -
4-aminobutanal:NAD+ 1-oxidoreductase | H2O + 4-ammoniobutanal + NAD(+) <=> 2 H(+) + NADH(2-) + 4-aminobutanoate | intracellular | 1.2.1.-, 1.2.1.19, 1.2.1.3 | Cbei_1953 or MetaCyc_GHL5_795_MONOMER | -
5,6-Dihydrouracil:NAD+ oxidoreductase | H(+) + NADH(2-) + uracil <=> 5,6-dihydrouracil + NAD(+) | intracellular | 1.3.1.1 | MetaCyc_GHL5_2023_MONOMER | -
5,6-Dihydrouracil amidohydrolase | H2O + 5,6-dihydrouracil <=> H(+) + N-carbamoyl-beta-alaninate | intracellular | 3.5.2.2 | Cbei_1942 or Cbei_1970 or MetaCyc_GHL5_2022_MONOMER or MetaCyc_GHL5_3618_MONOMER | -
5,6-Dihydrouracil:NADP+ oxidoreductase | H(+) + uracil + NADPH <=> NADP(+) + 5,6-dihydrouracil | intracellular | 1.3.1.1, 1.3.1.2 | MetaCyc_GHL5_2023_MONOMER | -

Genes: Cbei_1942, Cbei_1970, MetaCyc_GHL5_2022_MONOMER, MetaCyc_GHL5_3618_MONOMER, Cbei_1953, MetaCyc_GHL5_795_MONOMER, Cbei_4410, Cbei_1936, Cbei_4347, MetaCyc_GHL5_4449_MONOMER, Cbei_2609, MetaCyc_GHL5_2697_MONOMER, Cbei_2608, MetaCyc_GHL5_2696_MONOMER, MetaCyc_GHL5_2023_MONOMER